38323.36 (emmamglass/PATHGENN): Metabolism of xenobiotics by cytochrome P450
Organism: Bartonella henselae
20 reactions and 2 genes.
The model file names no subsystems; reactions are grouped by the subsystem or pathway that their identifiers have in BiGG, VMH, KEGG or MetaCyc, so a group may be only a fragment of its pathway.
The model names genes by KEGG entries, such as bals:HWV54_06770. These are probably homologs, not this organism's own genes.

1. Trichloroethanol:NAD+ oxidoreductase, EC 1.1.1.1
   Chloral hydrate + NADH + H+ <=> Trichloroethanol + H2O + NAD  (cytosol)
   Genes: bals:HWV54_06770

2. glutathione-S-transferase, EC 2.5.1.18
   2,3-Epoxyaflatoxin B1 + GSH <=> Aflatoxin B1exo-8,9-epoxide-GSH  (cytosol)
   Genes: bhe:BH12430

3. 1,1-Dichloroethylene-Epoxide:Glutathione S-(Chloroepoxyethyl)Transferase [2-(S-Glutathionyl)Acetyl-Chloride-Forming], EC 2.5.1.18
   2,2-Dichlorooxirane + GSH <=> 2-(S-Glutathionyl)acetyl chloride + Cl- + H+  (cytosol)
   Genes: bhe:BH12430

4. Trichloroethene:Glutathione S-(1,2-Dichlorovinyl)Transferase, EC 2.5.1.18
   TCE + GSH <=> DCVG + H+ + Cl-  (cytosol)
   Genes: bhe:BH12430

5. 2-(S-Glutathionyl)Acetyl-Chloride:Glutathione 2-(S-Glutathionyl)Acetyltransferase, EC 2.5.1.18
   GSH + 2-(S-Glutathionyl)acetyl chloride <=> 2-(S-Glutathionyl)acetyl glutathione + H+ + Cl-  (cytosol)
   Genes: bhe:BH12430

6. Chloroacetyl-Chloride:Glutathione S-Chloroacetyltransferase, EC 2.5.1.18
   Chloroacetyl chloride + GSH <=> S-(2-Chloroacetyl)glutathione + H+ + Cl-  (cytosol)
   Genes: bhe:BH12430

7. 1-Nitro-5-Hydroxy-6-Glutathionyl-5,6-Dihydronaphthalene Glutathione-Lyase (Epoxide-Forming), EC 2.5.1.18
   1-Nitronaphthalene-5,6-oxide + GSH <=> 1-Nitro-5-hydroxy-6-glutathionyl-5,6-dihydronaphthalene  (cytosol)
   Genes: bhe:BH12430

8. 1-Nitro-7-Hydroxy-8-Glutathionyl-7,8-Dihydronaphthalene Glutathione-Lyase (Epoxide-Forming), EC 2.5.1.18
   1-Nitronaphthalene-7,8-oxide + GSH <=> 1-Nitro-7-hydroxy-8-glutathionyl-7,8-dihydronaphthalene  (cytosol)
   Genes: bhe:BH12430

9. 2,3-Dihydro-2-S-Glutathionyl-3-Hydroxy Bromobenzene Glutathione-Lyase (Epoxide-Forming), EC 2.5.1.18
   Bromobenzene-2,3-oxide + GSH <=> 2,3-Dihydro-2-S-glutathionyl-3-hydroxy bromobenzene  (cytosol)
   Genes: bhe:BH12430

10. 7,8-dihydro-7-hydroxy-8-S-glutathionyl-benzo[a]pyrene hydrolase, EC 2.5.1.18
   Benzo[a]pyrene-cis-7,8-dihydrodiol + GSH <=> 7,8-Dihydro-7-hydroxy-8-S-glutathionyl-benzo[a]pyrene + H2O  (cytosol)
   Genes: bhe:BH12430

11. (1S)-Hydroxy-(2S)-Glutathionyl-1,2-Dihydronaphthalene Glutathione-Lyase (Epoxide-Forming), EC 2.5.1.18
   (1S,2R)-Naphthalene epoxide + GSH <=> (1S)-Hydroxy-(2S)-glutathionyl-1,2-dihydronaphthalene  (cytosol)
   Genes: bhe:BH12430

12. S-(2,2-Dichloro-1-Hydroxy)Ethyl-Glutathione 2,2-Dichloroacetaldehyde-Lyase (Glutathione-Forming), EC 2.5.1.18
   2,2-Dichloroacetaldehyde + GSH <=> S-(2,2-Dichloro-1-hydroxy)ethyl glutathione  (cytosol)
   Genes: bhe:BH12430

13. 4,5-Dihydro-4-Hydroxy-5-S-Glutathionyl-Benzo[A]Pyrene Glutathione-Lyase (Epoxide-Forming), EC 2.5.1.18
   Benzo[a]pyrene-4,5-oxide + GSH <=> 4,5-Dihydro-4-hydroxy-5-S-glutathionyl-benzo[a]pyrene  (cytosol)
   Genes: bhe:BH12430

14. 2-Bromoacetaldehyde:Glutathione S-(Formylmethyl)Transferase, EC 2.5.1.18
   2-Bromoacetaldehyde + GSH <=> HBr + S-(Formylmethyl)glutathione + H+  (cytosol)
   Genes: bhe:BH12430

15. 1,2-Dibromoethane:Glutathione Ethylenetransferase, EC 2.5.1.18
   1,2-Dibromoethane + GSH <=> Glutathione episulfonium ion + H+ + 2 HBr  (cytosol)
   Genes: bhe:BH12430

16. (1R)-Glutathionyl-(2R)-Hydroxy-1,2-Dihydronaphthalene Glutathione-Lyase (Epoxide-Forming), EC 2.5.1.18
   GSH + (1S,2R)-Naphthalene epoxide <=> (1R)-Glutathionyl-(2R)-hydroxy-1,2-dihydronaphthalene  (cytosol)
   Genes: bhe:BH12430

17. 3,4-Dihydro-3-Hydroxy-4-S-Glutathionyl Bromobenzene Glutathione-Lyase (Epoxide-Forming), EC 2.5.1.18
   Bromobenzene-3,4-oxide + GSH <=> 3,4-Dihydro-3-hydroxy-4-S-glutathionyl bromobenzene  (cytosol)
   Genes: bhe:BH12430

18. 1-Nitro-5-Glutathionyl-6-Hydroxy-5,6-Dihydronaphthalene Glutathione-Lyase (Epoxide-Forming), EC 2.5.1.18
   GSH + 1-Nitronaphthalene-5,6-oxide <=> 1-Nitro-5-glutathionyl-6-hydroxy-5,6-dihydronaphthalene  (cytosol)
   Genes: bhe:BH12430

19. (1R)-Hydroxy-(2R)-Glutathionyl-1,2-Dihydronaphthalene Glutathione-Lyase (Epoxide-Forming), EC 2.5.1.18
   (1R,2S)-Naphthalene epoxide + GSH <=> (1R)-Hydroxy-(2R)-glutathionyl-1,2-dihydronaphthalene  (cytosol)
   Genes: bhe:BH12430

20. 1-Nitro-7-Glutathionyl-8-Hydroxy-7,8-Dihydronaphthalene Glutathione-Lyase (Epoxide-Forming), EC 2.5.1.18
   GSH + 1-Nitronaphthalene-7,8-oxide <=> 1-Nitro-7-glutathionyl-8-hydroxy-7,8-dihydronaphthalene  (cytosol)
   Genes: bhe:BH12430